One subsystem of BiGGr 300269_12, a genome-scale metabolic model of Shigella sonnei Ss046 (genome 300269.12): 14 reactions and 7 genes.
The model file names no subsystems; reactions are grouped by the subsystem or pathway that their identifiers have in BiGG, VMH, KEGG or MetaCyc, so a group may be only a fragment of its pathway.

1. HCO3 equilibration reaction
   CO2 + H2O ⇌ hydron + hydrogencarbonate  (cytosol)
   Genes: JJOIKOHH_00137

2. Cyanate aminohydrolase, EC 4.2.1.104
   cyanate + 3 hydron + hydrogencarbonate → 2 CO2 + ammonium  (cytosol)
   Genes: GAP

3. Carbamate kinase, EC 2.7.2.2
   ATP(4-) + CO2 + ammonium ⇌ ADP(3-) + carbamoyl phosphate(2-) + 2 hydron  (cytosol)
   Genes: JJOIKOHH_00519

4. NADH:flavorubredoxin oxidoreductase, EC 1.7.1.14
   hydron + NADH(2-) + 2 nitric oxide → H2O + dinitrogen oxide + NAD(1-)  (cytosol)
   Genes: JJOIKOHH_03113 and JJOIKOHH_03112

5. Ureidoglycolate hydrolase, EC 3.5.1.116, 3.5.3.19
   H2O + 2 hydron + (-)-ureidoglycolate → CO2 + glyoxylate + 2 ammonium  (cytosol)
   Genes: GAP

6. Allantoate amidinohydrolase
   allantoate + H2O + 2 hydron → CO2 + ammonium + (S)-2-ureidoglycine zwitterion  (cytosol)
   Genes: GAP

7. ureidoglycine aminohydrolase
   H2O + (S)-2-ureidoglycine zwitterion → ammonium + (-)-ureidoglycolate  (cytosol)
   Genes: GAP

8. allantoinase, EC 3.5.2.5
   1-(5-hydroxy-2-oxo-2,3-dihydroimidazol-4-yl)urea + H2O → allantoate + hydron  (cytosol)
   Genes: JJOIKOHH_00524

9. nitric oxide dioxygenase, EC 1.14.12.17
   NADPH(4-) + 2 nitric oxide + 2 dioxygen → hydron + NADP(3-) + 2 nitrate  (cytosol)
   Genes: JJOIKOHH_02881

10. nitric oxide dioxygenase, EC 1.14.12.17
   NADH(2-) + 2 nitric oxide + 2 dioxygen → hydron + NAD(1-) + 2 nitrate  (cytosol)
   Genes: JJOIKOHH_02881

11. oxamate transcarbamoylase, EC 2.1.3.5
   oxalurate + phosphate → carbamoyl phosphate(2-) + oxamate  (cytosol)

12. 4-(2-Aminoethyl)-1,2-benzenediol:oxygen oxidoreductase(deaminating)(flavin-containing), EC 1.4.3.21, 1.4.3.4, 1.4.9.2
   dopaminium(1+) + H2O + dioxygen → 3,4-dihydroxyphenylacetaldehyde + hydrogen peroxide + ammonium  (periplasm)
   Genes: GAP

13. Tyramine:oxygen oxidoreductase(deaminating)(flavin-containing) (periplasm), EC 1.4.3.21, 1.4.3.22, 1.4.3.4
   H2O + dioxygen + tyraminium → (4-hydroxyphenyl)acetaldehyde + hydrogen peroxide + ammonium  (periplasm)
   Genes: GAP

14. Phenethylamine oxidase, EC 1.4.3.21, 1.4.3.22, 1.4.3.4
   H2O + dioxygen + 2-phenylethanaminium → hydrogen peroxide + ammonium + phenylacetaldehyde  (periplasm)
   Genes: GAP

Subsystem: Nitrogen metabolism